BPE_RA8 (Devlin-Moyer/macaw): L-proline biosynthesis II (from arginine)
Organism: an organism or community that the file does not name
3 reactions and 4 genes.

reaction | equation | compartment | EC | gene rule | PMID
ornithine aminotransferase;ornithine delta-aminotransferase;ornithine-delta-aminotransferase;ornithine delta-transaminase | 2-oxoglutarate + L-ornithine <=> L-glutamate + L-glutamate-5-semialdehyde | system | 2.6.1.13 | BP0539 or BP3539 | -
pyrroline-5-carboxylate reductase;PCA reductase | (S)-1-pyrroline-5-carboxylate + NADH-P-OR-NOP + 2 H+ => NAD(P)+ + L-proline | system | 1.5.1.2 | BP1280 | -
ornithine carbamoyltransferase;ornithine carbamoyltransferase, catabolic;L-ornithine carbamoyltransferase | carbamoyl phosphate + L-ornithine <=> L-citrulline + H+ + phosphate | system | 2.1.3.3 | BP3538 | -

Genes: BP0539, BP3539, BP1280, BP3538